1262993.0 (lanl/friendlyNets): Terpenoid backbone biosynthesis
Organism: Firmicutes bacterium CAG:791
13 reactions and 6 genes.
The model file names no subsystems; reactions are grouped by the subsystem or pathway that their identifiers have in BiGG, VMH, KEGG or MetaCyc, so a group may be only a fragment of its pathway.

1. 1-Deoxy-D-xylulose-5-phosphate isomeroreductase (rxn03958_c0), EC 1.1.1.267
   2-C-methyl-D-erythritol4-phosphate + NADP ⇌ 1-deoxy-D-xylulose5-phosphate + NADPH + H+  (cytosol)
   Genes: CCX66836.1

2. CTP: 2-C-Methyl-D-erythritol 4-phosphate cytidylyltransferase (rxn03907_c0), EC 2.7.7.60
   CTP + 2-C-methyl-D-erythritol4-phosphate → PPi + 4--cytidine5-diphospho-2-C-methyl-D-erythritol  (cytosol)
   Genes: CCX67039.1

3. ATP:4-(Cytidine 5'-diphospho)-2-C-methyl-D-erythritol 2-phosphotransferase (rxn03908_c0), EC 2.7.1.148
   4--cytidine5-diphospho-2-C-methyl-D-erythritol + ATP → ADP + H+ + 2-phospho-4--cytidine5-diphospho-2-C-methyl-D-erythritol  (cytosol)
   Genes: CCX63601.1

4. 2-Phospho-4-(cytidine 5'-diphospho)-2-C-methyl-D-erythritol CMP-lyase (cyclizing) (rxn03910_c0), EC 4.6.1.12
   2-phospho-4--cytidine5-diphospho-2-C-methyl-D-erythritol ⇌ 2-C-methyl-D-erythritol2-4-cyclodiphosphate + CMP  (cytosol)
   Genes: CCX64170.1

5. (E)-4-hydroxy-3-methylbut-2-en-1-yl-diphosphate:oxidized ferredoxinoxidoreductase (hydrating) (rxn14070_c0), EC 1.17.7.1
   2 H+ + 2-C-methyl-D-erythritol2-4-cyclodiphosphate + 2 Reducedferredoxin → H2O + 1-Hydroxy-2-methyl-2-butenyl 4-diphosphate + 2 Oxidizedferredoxin  (cytosol)

6. dimethyallyl diphosphate:NADP+ oxidoreductase (rxn04996_c0), EC 1.17.1.2
   NADPH + H+ + 1-Hydroxy-2-methyl-2-butenyl 4-diphosphate → DMAPP + H2O + NADP  (cytosol)

7. Dimethylallyl-diphosphate:isopentenyl-diphosphate (rxn01213_c0), EC 2.5.1.1
   Isopentenyldiphosphate + DMAPP → PPi + H+ + Geranyldiphosphate  (cytosol)

8. Geranyl-diphosphate:isopentenyl-diphosphate geranyltrans-transferase (rxn01466_c0), EC 2.5.1.10
   Geranyldiphosphate + Isopentenyldiphosphate → PPi + H+ + Farnesyldiphosphate  (cytosol)
   Genes: CCX65769.1

9. (2E,6E)-farnesyl-diphosphate:isopentenyl-diphosphate farnesyltranstransferase (adding 4 isopentenyl units) (rxn16108_c0), EC 2.5.1.30
   4 Isopentenyldiphosphate + Farnesyldiphosphate → 4 PPi + 4 H+ + all-trans-Heptaprenyl diphosphate  (cytosol)
   Genes: CCX64668.1

10. isopentenyl-diphosphate:NAD(P)+ oxidoreductase (rxn04113_c0), EC 1.17.1.2
   NADPH + H+ + 1-Hydroxy-2-methyl-2-butenyl 4-diphosphate → H2O + NADP + Isopentenyldiphosphate  (cytosol)

11. (2E,6E)-farnesyl-diphosphate:isopentenyl-diphosphate cistransferase (adding 8 isopentenyl units) (rxn04308_c0), EC 2.5.1.31
   7 Isopentenyldiphosphate + trans,trans,cis-Geranylgeranyl diphosphate → 7 PPi + 7 H+ + Bactoprenyl diphosphate  (cytosol)

12. S-Adenosyl-L-methionine:protein-C-terminal-S-farnesyl-L-cysteine O-methyltransferase (rxn06710_c0), EC 2.1.1.100
   Protein C-terminal S-farnesyl-L-cysteine methyl ester + S-Adenosyl-homocysteine → Protein C-terminal S-farnesyl-L-cysteine + S-Adenosyl-L-methionine  (cytosol)

13. prenylcycteine methylesterase (rxn16687_c0), EC 3.1.1.-
   H+ + Methanol + Protein C-terminal S-farnesyl-L-cysteine → H2O + Protein C-terminal S-farnesyl-L-cysteine methyl ester  (cytosol)

Genes: CCX66836.1, CCX64170.1, CCX63601.1, CCX67039.1, CCX65769.1, CCX64668.1